Lactobacillus casei UW4 (Tjmoutinho/Lactobacillus): Fatty acid elongation
Organism: Lacticaseibacillus casei UW4
6 reactions and 1 gene.
The model file names no subsystems; reactions are grouped by the subsystem or pathway that their identifiers have in BiGG, VMH, KEGG or MetaCyc, so a group may be only a fragment of its pathway.

1. Hexanoyl-CoA:acetyl-CoA C-acyltransferase, EC 2.3.1.16
   Acetyl-CoA + Hexanoyl-CoA <=> CoA + 3-Oxooctanoyl-CoA  (cytosol)
   Genes: 1051661_._3_._peg_._1781

2. Octanoyl-CoA:acetyl-CoA C-acyltransferase, EC 2.3.1.16
   Acetyl-CoA + Octanoyl-CoA <=> CoA + 3-Oxodecanoyl-CoA  (cytosol)
   Genes: 1051661_._3_._peg_._1781

3. myristoyl-CoA:acetylCoA C-myristoyltransferase, EC 2.3.1.155, 2.3.1.16
   Acetyl-CoA + Myristoyl-CoA <=> CoA + 3-Oxopalmitoyl-CoA  (cytosol)
   Genes: 1051661_._3_._peg_._1781

4. Decanoyl-CoA:acetyl-CoA C-acyltransferase, EC 2.3.1.16
   Acetyl-CoA + Decanoyl-CoA <=> CoA + 3-Oxododecanoyl-CoA  (cytosol)
   Genes: 1051661_._3_._peg_._1781

5. butanoyl-CoA:acetyl-CoA C-butanoyltransferase, EC 2.3.1.16, 2.3.1.9
   Acetyl-CoA + Butyryl-CoA <=> CoA + 3-Oxohexanoyl-CoA  (cytosol)
   Genes: 1051661_._3_._peg_._1781 or 1051661_._3_._peg_._1781

6. Lauroyl-CoA:acetyl-CoA C-acyltransferase, EC 2.3.1.16
   Acetyl-CoA + Lauroyl-CoA <=> CoA + 3-Oxotetradecanoyl-CoA  (cytosol)
   Genes: 1051661_._3_._peg_._1781